SRR9222088.asm1 (Gibbons-Lab/2021_microbiome_course_data): Aromatic Compounds Degradation, B Ketoadipate pathway
Organism: an organism or community that the file does not name
5 reactions and 2 genes.
The model file names no subsystems; reactions are grouped by the subsystem or pathway that their identifiers have in BiGG, VMH, KEGG or MetaCyc, so a group may be only a fragment of its pathway.

- 3-Dehydroshikimate -> 3,4-Dihydroxybenzoate + H2O in the cytosol. Dehydroshikimate dehydratase (EC 4.2.1.118), no gene assigned. Rhea 24848, 24849; KEGG R01627; MetaNetX MNXR97453.
- 3,4-Dihydroxybenzoate + O2 -> Cis,cis-Butadiene-1,2,4-tricarboxylate + 2 H+ in the cytosol. Protocatechuate 3 4 dioxygenase (EC 1.13.11.3), no gene assigned. Rhea 10084, 10085; KEGG R01631; MetaNetX MNXR102399.
- Cis,cis-Butadiene-1,2,4-tricarboxylate + H+ -> 4-Carboxymuconolactone in the cytosol. 3 carboxy cis cis muconate cycloisomerase (EC 5.5.1.2), encoded by k141_258_63. Rhea 23656, 23657; KEGG R03307; MetaNetX MNXR101765.
- 5-Oxo-4,5-dihydrofuran-2-acetate + H2O -> 3-Oxoadipate + H+ in the cytosol. 3-oxoadipate enol-lactone hydrolase (EC 3.1.1.24), encoded by k141_0_73. Rhea 10184, 10185; KEGG R02991; MetaNetX MNXR102247.
- 3-Oxoadipate + Succinyl-CoA -> 3-Oxoadipyl-CoA + Succinate in the cytosol. 3-oxoadipate CoA-transferase (EC 2.8.3.6), no gene assigned. Rhea 12048, 12049; KEGG R02990; MetaNetX MNXR94940.

Genes: k141_258_63, k141_0_73